Cardiolipin Biosynthesis CL(i-12:0/i-15:0/a-17:0/i-21:0) (SMP0052101, PW053009)

Organism: Homo sapiens
Category: Disease

Description:
Cardiolipin (CL) is an important component of the inner mitochondrial membrane where it constitutes about 20% of the total lipid composition. It is essential for the optimal function of numerous enzymes that are involved in mitochondrial energy metabolism. (Wikipedia) Cardiolipin biosynthesis occurs mainly in the mitochondria, but there also exists an alternative synthesis route for CDP-diacylglycerol that takes place in the endoplasmic reticulum. This second route may supplement this pathway. All membrane-localized enzymes are coloured dark green in the image. First, dihydroxyacetone phosphate (or glycerone phosphate) from glycolysis is used by the cytosolic enzyme glycerol-3-phosphate dehydrogenase [NAD(+)] to synthesize sn-glycerol 3-phosphate. Second, the mitochondrial outer membrane enzyme glycerol-3-phosphate acyltransferase esterifies an acyl-group to the sn-1 position of sn-glycerol 3-phosphate to form 1-acyl-sn-glycerol 3-phosphate (lysophosphatidic acid or LPA). Third, the enzyme 1-acyl-sn-glycerol-3-phosphate acyltransferase converts LPA into phosphatidic acid (PA or 1,2-diacyl-sn-glycerol 3-phosphate) by esterifying an acyl-group to the sn-2 position of the glycerol backbone. PA is then transferred to the inner mitochondrial membrane to continue cardiolipin synthesis. Fourth, magnesium-dependent phosphatidate cytidylyltransferase catalyzes the conversion of PA into CDP-diacylglycerol. Fifth, CDP-diacylglycerol--glycerol-3-phosphate 3-phosphatidyltransferase synthesizes phosphatidylglycerophosphate (PGP). Sixth, phosphatidylglycerophosphatase and protein-tyrosine phosphatase dephosphorylates PGP to form phosphatidylglycerol (PG). Last, cardiolipin synthase catalyzes the synthesis of cardiolipin by transferring a phosphatidyl group from a second CDP-diacylglycerol to PG. It requires a divalent metal cation cofactor. Newly synthesized cardiolipins undergo remodeling, a process carried out by the enzyme tafazzin. A mutated tafazzin gene disrupts this post-synthetic remodeling and causes Barth syndrome (BTHS), an X-linked human disease (PMID: 16973164). BTHS patients seem to lack acyl specificity and consequently, many potential cardiolipin species can exist (PMID: 16226238).

Proteins:
Phosphatidate cytidylyltransferase 2 (CDS2, O95674); Cardiolipin synthase (CRLS1, Q9UJA2); CDP-diacylglycerol--glycerol-3-phosphate 3-phosphatidyltransferase, mitochondrial (PGS1, Q32NB8); Glycerol-3-phosphate acyltransferase 1, mitochondrial (GPAM, Q9HCL2); Glycerol-3-phosphate dehydrogenase [NAD(+)], cytoplasmic (GPD1, P21695); Phosphatidylglycerophosphatase and protein-tyrosine phosphatase 1 (PTPMT1, Q8WUK0); 1-acyl-sn-glycerol-3-phosphate acyltransferase epsilon (AGPAT5, Q9NUQ2)

Metabolites:
CDP-DG(a-17:0/i-21:0); CDP-DG(i-12:0/i-15:0); CL(i-12:0/i-15:0/a-17:0/i-21:0); Coenzyme A; Cytidine monophosphate; Cytidine triphosphate; Dihydroxyacetone phosphate; Glycerol 3-phosphate; Hydrogen Ion; Isododecanoyl-CoA; Isopentadecanoyl-CoA; LPA(i-12:0/0:0); NAD; NADH; PA(i-12:0/i-15:0); PG(i-12:0/i-15:0); PGP(i-12:0/i-15:0); Phosphate; Pyrophosphate; Water

Reactions and transport:
1. NADH + Dihydroxyacetone phosphate + Hydrogen Ion => NAD + Glycerol 3-phosphate; catalyst: Glycerol-3-phosphate dehydrogenase [NAD(+)], cytoplasmic (GPD1)
2. Isododecanoyl-CoA + Glycerol 3-phosphate => Coenzyme A + LPA(i-12:0/0:0); catalyst: Glycerol-3-phosphate acyltransferase 1, mitochondrial (GPAM)
3. LPA(i-12:0/0:0) + Isopentadecanoyl-CoA => Coenzyme A + PA(i-12:0/i-15:0); catalyst: 1-acyl-sn-glycerol-3-phosphate acyltransferase epsilon (AGPAT5)
4. Cytidine triphosphate + PA(i-12:0/i-15:0) => Pyrophosphate + CDP-DG(i-12:0/i-15:0); catalyst: Phosphatidate cytidylyltransferase 2 (CDS2); EC 2.7.7.41
5. Glycerol 3-phosphate + CDP-DG(i-12:0/i-15:0) => PGP(i-12:0/i-15:0) + Cytidine monophosphate; catalyst: CDP-diacylglycerol--glycerol-3-phosphate 3-phosphatidyltransferase, mitochondrial (PGS1); EC 2.7.8.5
6. PGP(i-12:0/i-15:0) + Water => PG(i-12:0/i-15:0) + Phosphate; catalyst: Phosphatidylglycerophosphatase and protein-tyrosine phosphatase 1 (PTPMT1)
7. CDP-DG(a-17:0/i-21:0) + PG(i-12:0/i-15:0) => Cytidine monophosphate + CL(i-12:0/i-15:0/a-17:0/i-21:0); catalyst: Cardiolipin synthase (CRLS1)

Linked pathways:
Glycolysis via Dihydroxyacetone phosphate

References:
PMID 16678169, PMID 21173190, PMID 22409430, PMID 18238778, PMID 16460752, PMID 24549054, PMID 7772607, PMID 14702039, PMID 17974005